One subsystem of Escherichia_coli_str_K_12_substr_MG1655.mat&Lactobacillus_plantarum_JDM1.mat (Aruldoss-Immanuel/Community_model), a genome-scale metabolic model of Escherichia coli: 7 reactions and 6 genes.

- L-ascorbate-6-phosphate + H2O => 3-keto-L-gulonate-6-phosphate + H+ in the unknownCompartment1. L-ascorbate 6-phosphate lactonase, encoded by 511145.12.peg.4324_org1.
- 2,5-diketo-D-gluconate + H+ + NADPH => 2-Dehydro-L-gulonate + NADP+ in the unknownCompartment1. 2,5-diketo-D-gluconate reductase, encoded by 511145.12.peg.209_org1 and 511145.12.peg.3107_org1.
- D-Galactarate => 5-Dehydro-4-deoxy-D-glucarate + H2O in the unknownCompartment1. galactarate dehydratase, encoded by 511145.12.peg.3222_org1.
- 5-Dehydro-4-deoxy-D-glucarate => 2-Hydroxy-3-oxopropanoate + pyruvate in the unknownCompartment1. 5-dehydro-4-deoxyglucarate aldolase, encoded by 511145.12.peg.3219_org1.
- 2-Hydroxy-3-oxopropanoate + pyruvate <=> 2-Dehydro-3-deoxy-D-glucarate in the unknownCompartment1. 2-dehydro-3-deoxyglucarate aldolase (EC 4.1.2.20), encoded by 511145.12.peg.3219_org1.
- D-glucarate(2-) => 5-Dehydro-4-deoxy-D-glucarate + H2O in the unknownCompartment1. glucarate dehydratase, encoded by 511145.12.peg.2887_org1.
- D-glucarate(2-) => 2-Dehydro-3-deoxy-D-glucarate + H2O in the unknownCompartment1. D-glucarate hydro-lyase, encoded by 511145.12.peg.2887_org1.

Genes: 511145.12.peg.3219_org1, 511145.12.peg.4324_org1, 511145.12.peg.209_org1, 511145.12.peg.3107_org1, 511145.12.peg.3222_org1, 511145.12.peg.2887_org1

Subsystem: Ascorbate and aldarate metabolism